One subsystem of Lactococcus lactis subsp. lactis Il1403 (ModelSEED/ProjectNotebooks), a genome-scale metabolic model of Lactococcus lactis subsp. lactis Il1403: 9 reactions and 7 genes.
The model file names no subsystems; reactions are grouped by the subsystem or pathway that their identifiers have in BiGG, VMH, KEGG or MetaCyc, so a group may be only a fragment of its pathway.

reaction | equation | compartment | EC | gene rule | PMID
O-Acetyl-L-homoserine acetate-lyase (adding methanethiol) | O-Acetyl-L-homoserine + H2S → Homocysteine + H+ + Acetate | cytosol | 2.5.1.49, 4.2.99.10 | peg_78 | -
5-Methyltetrahydrofolate:L-homocysteine S-methyltransferase | 5-Methyltetrahydrofolate + Homocysteine ⇌ L-Methionine + Tetrahydrofolate | cytosol | 2.1.1.13 | peg_1290 | -
L-Methionine methanethiol-lyase (deaminating) | L-Methionine + H2O → 2-Oxobutyrate + NH3 + MTTL | cytosol | 4.4.1.11 | - | -
ATP:L-methione S-adenosyltransferase | L-Methionine + H2O + ATP → PPi + S-Adenosyl-L-methionine + Phosphate | cytosol | 2.5.1.6 | peg_1949 | -
2-keto-4-methylthiobutyrate transamination | L-Glutamate + 4-methylthio 2-oxobutyrate ⇌ L-Methionine + 2-Oxoglutarate | cytosol | 2.6.1.5, 2.6.1.57 | - | -
S-Adenosyl-L-homocysteine hydrolase | H2O + S-Adenosyl-homocysteine ⇌ Homocysteine + Adenosine | cytosol | 3.3.1.1 | - | -
serine O-acetyltransferase | L-Serine + Acetyl-CoA ⇌ O-Acetyl-L-serine + CoA | cytosol | 2.3.1.30 | peg_1899 | -
O3-Acetyl-L-serine acetate-lyase (adding hydrogen sulfide) | O-Acetyl-L-serine + H2S → L-Cysteine + H+ + Acetate | cytosol | 2.5.1.47, 2.5.1.65 | peg_802 or peg_555 | -
Succinyl-CoA:L-homoserine O-succinyltransferase | Succinyl-CoA + L-Homoserine ⇌ O-Succinyl-L-homoserine + CoA | cytosol | 2.3.1.46 | peg_1965 | -

Genes: peg_78, peg_1899, peg_1290, peg_1965, peg_802, peg_555, peg_1949

Subsystem: Cysteine and methionine metabolism